Tyrosine metabolism in an organism or community that the file does not name
Subsystem of Ltho_harm (saranicolesousa/S4WC), a genome-scale metabolic model of an organism or community that the file does not name. It holds 4 reactions and 7 genes.
The model file names no subsystems; reactions are grouped by the subsystem or pathway that their identifiers have in BiGG, VMH, KEGG or MetaCyc, so a group may be only a fragment of its pathway.

- 3-(4-hydroxyphenyl)pyruvate + L-alanine zwitterion ⇌ pyruvate + L-tyrosine zwitterion in the cytosol. L-tyrosine:pyruvate aminotransferase (2.6.1.58), encoded by XP_002555128.1 or XP_002553813.1.
- tyraminium(1+) + water + dioxygen → (4-hydroxyphenyl)acetaldehyde + hydrogen peroxide + ammonium in the cytosol. Tyramine:oxygen oxidoreductase(deaminating)(flavin-containing) (1.4.3.4|1.4.3.21|1.4.9.2), encoded by XP_002553025.1.
- (4-hydroxyphenyl)acetaldehyde + water + NAD(1-) → (4-hydroxyphenyl)acetate + 2 H+ + NADH(2-) in the cytosol. 4-Hydroxyphenylacetaldehyde:NAD+ oxidoreductase (1.2.1.5|1.2.1.29|1.2.1.53), encoded by XP_002554007.1 or XP_002552753.1 or XP_002551665.1 or XP_002552921.1.
- (4-hydroxyphenyl)acetate + 2 H+ + NADPH(4-) → (4-hydroxyphenyl)acetaldehyde + water + NADP(3-) in the cytosol. 4-Hydroxyphenylacetaldehyde:NADP+ oxidoreductase (1.2.1.5), encoded by XP_002554007.1 or XP_002552753.1 or XP_002551665.1 or XP_002552921.1.